Propanoate metabolism in Campylobacter jejuni jejuni M1
Subsystem of AGORA 1.03 Campylobacter jejuni jejuni M1, a genome-scale metabolic model of Campylobacter jejuni jejuni M1. It holds 4 reactions and 4 genes.

- acetoacetate + ATP + CoA → Acetoacetyl-CoA + AMP + Diphosphate in the cytosol. Acetoacetyl Coenzyme A:Acetate Coa-Transferase (EC 6.2.1.16), encoded by 645464.7.peg.1262.
- ATP + CoA + propionate → ADP + phosphate + Propanoyl-CoA in the cytosol. Acetate Coenzyme A Ligase (ADP-Forming) (EC 6.2.1.13), encoded by 645464.7.peg.1463.
- phosphate + Propanoyl-CoA → CoA + Propanoyl phosphate in the cytosol. Phosphate acetyltransferase (EC 2.3.1.222, 2.3.1.8), encoded by 645464.7.peg.668.
- ADP + Propanoyl phosphate ⇌ ATP + propionate in the cytosol. Propionate kinase (EC 2.7.2.15), encoded by 645464.7.peg.669.

Genes: 645464.7.peg.1262, 645464.7.peg.1463, 645464.7.peg.669, 645464.7.peg.668